AGORA2 Salmonella enterica subsp enterica serovar Enteritidis str CDC 2010K 1575: Terpenoid backbone biosynthesis
Organism: Salmonella enterica subsp enterica serovar Enteritidis str CDC 2010K 1575
15 reactions and 9 genes.

reaction | equation | compartment | EC | gene rule | PMID
DXPS: 1-deoxy-D-xylulose 5-phosphate synthase | Glyceraldehyde 3-phosphate + H+ + Pyruvate => CO2 + 1-deoxy-D-xylulose 5-phosphate | cytosol | 4.1.3.37 | 886725.3.1414.peg | -
DXPRIr: 1-deoxy-D-xylulose reductoisomerase, reversible | 1-deoxy-D-xylulose 5-phosphate + H+ + NADPH <=> 2-C-methyl-D-erythritol 4-phosphate + NADP+ | cytosol | 1.1.1.267 | SEEE1575_RS28590 | -
MEPCT: 2-C-methyl-D-erythritol 4-phosphate cytidylyltransferase | 2-C-methyl-D-erythritol 4-phosphate + CTP + H+ => 4-(cytidine 5-diphospho)-2-C-methyl-D-erythritol + Diphosphate | cytosol | 2.7.7.60 | SEEE1575_RS35295 | -
CDPMEK: 4-(cytidine 5-diphospho)-2-C-methyl-D-erythritol kinase | 4-(cytidine 5-diphospho)-2-C-methyl-D-erythritol + ATP => 2-phospho-4-(cytidine 5-diphospho)-2-C-methyl-D-erythritol + ADP + H+ | cytosol | 2.7.1.148 | SEEE1575_RS39245 | -
MECDPS: 2-C-methyl-D-erythritol 2,4-cyclodiphosphate synthase | 2-phospho-4-(cytidine 5-diphospho)-2-C-methyl-D-erythritol => 2-C-methyl-D-erythritol 2,4-cyclodiphosphate + CMP | cytosol | 4.6.1.12 | SEEE1575_RS35300 | -
MECDPDH2: 2C-methyl-D-erythritol 2,4 cyclodiphosphate dehydratase | 2-C-methyl-D-erythritol 2,4-cyclodiphosphate + NADH => 1-hydroxy-2-methyl-2-(E)-butenyl 4-diphosphate + H2O + NAD+ | cytosol | 1.17.7.1 | SEEE1575_RS31780 | -
DMPPS: 1-hydroxy-2-methyl-2-(E)-butenyl 4-diphosphate reductase (dmpp) | 1-hydroxy-2-methyl-2-(E)-butenyl 4-diphosphate + H+ + NADH => Dimethylallyl diphosphate + H2O + NAD+ | cytosol | 1.17.1.2 | SEEE1575_RS41525 | -
DMPPS2r: 4-hydroxy-3-methylbut-2-enyl diphosphate reductase (NADP), reversible | 1-hydroxy-2-methyl-2-(E)-butenyl 4-diphosphate + H+ + NADPH <=> Dimethylallyl diphosphate + H2O + NADP+ | cytosol | 1.17.1.2 | SEEE1575_RS41525 | -
IPDPS: 1-hydroxy-2-methyl-2-(E)-butenyl 4-diphosphate reductase (ipdp) | 1-hydroxy-2-methyl-2-(E)-butenyl 4-diphosphate + H+ + NADH => H2O + Isopentenyl diphosphate + NAD+ | cytosol | 1.17.1.2 | SEEE1575_RS41525 | -
GGTT: geranylgeranyltranstransferase | 2-trans,6-trans,10-trans-geranylgeranyl diphosphate(3-) + Isopentenyl diphosphate => all-trans-Pentaprenyl diphosphate + Diphosphate | cytosol | 2.5.1.81 | SEEE1575_RS33420 | -
PPTT: trans-pentaprenyltranstransferase | Isopentenyl diphosphate + all-trans-Pentaprenyl diphosphate => all-trans-Hexaprenyl diphosphate + Diphosphate | cytosol | 2.5.1.90 | SEEE1575_RS33420 | -
HEXTT: trans-hexaprenyltranstransferase | all-trans-Hexaprenyl diphosphate + Isopentenyl diphosphate => all-trans-Heptaprenyl diphosphate + Diphosphate | cytosol | 2.5.1.30 | SEEE1575_RS33420 | -
HETT: all-trans-Heptaprenyltransferase | all-trans-Heptaprenyl diphosphate + Isopentenyl diphosphate => all-trans-Octaprenyl diphosphate + Diphosphate | cytosol | 2.5.1.90 | SEEE1575_RS33420 | -
IPDPS2: isopentenyl-diphosphateNAD(P)+ oxidoreductase | 1-hydroxy-2-methyl-2-(E)-butenyl 4-diphosphate + H+ + NADPH => H2O + Isopentenyl diphosphate + NADP+ | cytosol | 1.17.1.2 | SEEE1575_RS41525 | -
SDPNPT: solanesyl-diphosphate:4-hydroxybenzoate nonaprenyltransferase | 4-hydroxybenzoate + all-trans-Nonaprenyl diphosphate; solanesyl diphosphate <=> Nonaprenyl-4-hydroxybenzoate + Diphosphate | cytosol | - | SEEE1575_RS26125 | -

Genes: SEEE1575_RS39245, SEEE1575_RS41525, SEEE1575_RS28590, 886725.3.1414.peg, SEEE1575_RS33420, SEEE1575_RS31780, SEEE1575_RS35300, SEEE1575_RS35295, SEEE1575_RS26125